Path2Models BMID000000142340: Valine, leucine and isoleucine biosynthesis
Organism: Chlamydia trachomatis A/5291
7 reactions and 2 genes.
The model assigns no subsystems; reactions are grouped by the KEGG pathway of their KEGG reaction, so a group may be only a fragment of its pathway. Arrows are two-way because the pipeline did not curate directions.

reaction | equation | compartment | EC | gene rule | PMID
L-Valine:pyruvate aminotransferase | 3-methyl-2-oxobutanoate + L-alanine zwitterion ⇌ L-valine zwitterion + pyruvate | intracellular | 2.6.1.66 | A5291_00834 | -
L-Valine:NAD+ oxidoreductase(deaminating) | H(+) + NADH(2-) + NH4(+) + 3-methyl-2-oxobutanoate ⇌ L-valine zwitterion + H2O + NAD(+) | intracellular | 1.4.1.23, 1.4.1.9 | A5291_00834 | -
L-leucine:NAD+ oxidoreductase (deaminating) | H(+) + NADH(2-) + NH4(+) + 4-methyl-2-oxopentanoate ⇌ L-leucine zwitterion + H2O + NAD(+) | intracellular | 1.4.1.9 | A5291_00834 or MetaCyc_GJU4_822_MONOMER | -
L-Leucine:2-oxoglutarate aminotransferase | 4-methyl-2-oxopentanoate + L-glutamate ⇌ L-leucine zwitterion + 2-oxoglutarate | intracellular | 2.6.1.42, 2.6.1.6, 2.6.1.67 | A5291_00834 | -
L-Valine:2-oxoglutarate aminotransferase | 3-methyl-2-oxobutanoate + L-glutamate ⇌ L-valine zwitterion + 2-oxoglutarate | intracellular | 2.6.1.42, 2.6.1.6 | A5291_00834 | -
L-Isoleucine:2-oxoglutarate aminotransferase | 2-oxoglutarate + L-isoleucine zwitterion ⇌ (S)-3-methyl-2-oxovalerate + L-glutamate | intracellular | 2.6.1.42, 2.6.1.67 | A5291_00834 | -
L-Isoleucine:NAD+ oxidoreductase(deaminating) | H2O + L-isoleucine zwitterion + NAD(+) ⇌ H(+) + NADH(2-) + NH4(+) + (S)-3-methyl-2-oxovalerate | intracellular | 1.4.1.9 | A5291_00834 | -

Genes: A5291_00834, MetaCyc_GJU4_822_MONOMER